Carbon metabolism - Bifidobacterium longum subsp. longum F8
KEGG pathway blg01200
Organism: Bifidobacterium longum subsp. longum F8 (Prokaryotes > Bacteria > Actinomycetota > Bifidobacterium)
Projected from a reference pathway through KEGG orthologs, so not all of it need apply to this organism.
Class: Pathway map

[Pentose phosphate pathway (Pentose phosphate cycle) (module M00004, complete in this genome)]
Step 1: beta-D-Glucose 6-phosphate => D-Glucono-1,5-lactone 6-phosphate. beta-D-Glucose 6-phosphate + NADP+ <=> D-Glucono-1,5-lactone 6-phosphate + NADPH + H+ (R02736, EC 1.1.1.363, 1.1.1.49). Catalysed by glucose-6-phosphate 1-dehydrogenase: BIL_17580. Alternatively: beta-D-Glucose 6-phosphate + NAD+ <=> D-Glucono-1,5-lactone 6-phosphate + NADH + H+ (R10907, EC 1.1.1.363). Catalysed by glucose-6-phosphate 1-dehydrogenase: BIL_17580.
Step 2: D-Glucono-1,5-lactone 6-phosphate => 6-Phospho-D-gluconate. D-Glucono-1,5-lactone 6-phosphate + H2O <=> 6-Phospho-D-gluconate (R02035, EC 3.1.1.31). Catalysed by 6-phosphogluconolactonase: BIL_17600.
Step 3: 6-Phospho-D-gluconate => D-Ribulose 5-phosphate. 6-Phospho-D-gluconate + NADP+ <=> D-Ribulose 5-phosphate + CO2 + NADPH + H+ (R01528, EC 1.1.1.44). Catalysed by 6-phosphogluconate dehydrogenase: BIL_17610. Alternatively: 6-Phospho-D-gluconate + NAD+ <=> D-Ribulose 5-phosphate + CO2 + NADH + H+ (R10221, EC 1.1.1.343). Catalysed by 6-phosphogluconate dehydrogenase: BIL_17610.
Step 4: D-Ribulose 5-phosphate <=> D-Xylulose 5-phosphate (R01529, EC 5.1.3.1). Catalysed by ribulose-phosphate 3-epimerase: BIL_09730.
Step 5: From the product of step 3: D-Ribulose 5-phosphate <=> D-Ribose 5-phosphate. D-Ribose 5-phosphate <=> D-Ribulose 5-phosphate (R01056, EC 5.3.1.6). Catalysed by ribose 5-phosphate isomerase A: BIL_03930.
Step 6: D-Ribose 5-phosphate + D-Xylulose 5-phosphate <=> Sedoheptulose 7-phosphate + D-Glyceraldehyde 3-phosphate. Sedoheptulose 7-phosphate + D-Glyceraldehyde 3-phosphate <=> D-Ribose 5-phosphate + D-Xylulose 5-phosphate (R01641, EC 2.2.1.1). Catalysed by transketolase: BIL_09360.
Step 7: Sedoheptulose 7-phosphate + D-Glyceraldehyde 3-phosphate <=> D-Erythrose 4-phosphate + D-Fructose 6-phosphate (R08575, EC 2.2.1.2). Catalysed by transaldolase: BIL_09350.
Step 8: D-Erythrose 4-phosphate + D-Xylulose 5-phosphate <=> D-Fructose 6-phosphate + D-Glyceraldehyde 3-phosphate. D-Fructose 6-phosphate + D-Glyceraldehyde 3-phosphate <=> D-Erythrose 4-phosphate + D-Xylulose 5-phosphate (R01067, EC 2.2.1.1). Catalysed by transketolase: BIL_09360.
Step 9: D-Fructose 6-phosphate <=> alpha-D-Glucose 6-phosphate. alpha-D-Glucose 6-phosphate <=> D-Fructose 6-phosphate (R13199, EC 5.3.1.9). Catalysed by glucose-6-phosphate isomerase: BIL_15370.
Step 10: alpha-D-Glucose 6-phosphate <=> beta-D-Glucose 6-phosphate (R02739, EC 5.3.1.9). Catalysed by glucose-6-phosphate isomerase: BIL_15370.

[Serine biosynthesis, glycerate-3P => serine (module M00020, complete in this genome)]
Step 1: 3-Phospho-D-glycerate => 3-Phosphonooxypyruvate. 3-Phospho-D-glycerate + NAD+ <=> 3-Phosphonooxypyruvate + NADH + H+ (R01513, EC 1.1.1.95). Catalysed by D-3-phosphoglycerate dehydrogenase / 2-oxoglutarate reductase: BIL_06750.
Step 2: 3-Phosphonooxypyruvate => O-Phospho-L-serine. O-Phospho-L-serine + 2-Oxoglutarate <=> 3-Phosphonooxypyruvate + L-Glutamate (R04173, EC 2.6.1.52). Catalysed by phosphoserine aminotransferase: BIL_03590.
Step 3: O-Phospho-L-serine => L-Serine. O-Phospho-L-serine + H2O <=> L-Serine + Orthophosphate (R00582, EC 3.1.3.3). Catalysed by phosphoserine phosphatase: BIL_01860.

[Citrate cycle, first carbon oxidation, oxaloacetate => 2-oxoglutarate (module M00010, complete in this genome)]
Step 1: Oxaloacetate + Acetyl-CoA <=> Citrate. Citrate + CoA <=> Acetyl-CoA + H2O + Oxaloacetate (R00351, EC 2.3.3.1). Catalysed by citrate synthase: BIL_02480.
Step 2: Citrate => Isocitrate. Citrate <=> cis-Aconitate + H2O (R01325, EC 4.2.1.3). Catalysed by aconitate hydratase A / 2-methylisocitrate dehydratase: BIL_07620. Then: Isocitrate <=> cis-Aconitate + H2O (R01900, EC 4.2.1.3). Catalysed by aconitate hydratase A / 2-methylisocitrate dehydratase: BIL_07620. Alternatively: Citrate <=> Isocitrate (R01324, EC 4.2.1.3). Catalysed by aconitate hydratase A / 2-methylisocitrate dehydratase: BIL_07620.
Step 3: Isocitrate => 2-Oxoglutarate. Isocitrate + NADP+ <=> Oxalosuccinate + NADPH + H+ (R01899, EC 1.1.1.42). Catalysed by isocitrate dehydrogenase: BIL_08930. Then: Oxalosuccinate <=> 2-Oxoglutarate + CO2 (R00268, EC 1.1.1.42). Catalysed by isocitrate dehydrogenase: BIL_08930. Alternatively: Isocitrate + NADP+ <=> 2-Oxoglutarate + CO2 + NADPH + H+ (R00267, EC 1.1.1.42). Catalysed by isocitrate dehydrogenase: BIL_08930.

[Reductive pentose phosphate cycle (Calvin cycle) (module M00165, partly present)]
Step 1: CO2 + D-Ribulose 1,5-bisphosphate => 3-Phospho-D-glycerate. Reaction R00024. No gene is listed for this step.
Step 2: 3-Phospho-D-glycerate <=> 3-Phospho-D-glyceroyl phosphate. ATP + 3-Phospho-D-glycerate <=> ADP + 3-Phospho-D-glyceroyl phosphate (R01512, EC 2.7.2.3). Catalysed by phosphoglycerate kinase: BIL_09270.
Step 3: 3-Phospho-D-glyceroyl phosphate <=> D-Glyceraldehyde 3-phosphate. D-Glyceraldehyde 3-phosphate + Orthophosphate + NAD+ <=> 3-Phospho-D-glyceroyl phosphate + NADH + H+ (R01061, EC 1.2.1.12). Catalysed by glyceraldehyde 3-phosphate dehydrogenase (phosphorylating): BIL_07290.
Step 4: D-Glyceraldehyde 3-phosphate <=> Glycerone phosphate (R01015, EC 5.3.1.1). Catalysed by triosephosphate isomerase (TIM): BIL_09280.
Step 5: D-Glyceraldehyde 3-phosphate + Glycerone phosphate <=> D-Fructose 1,6-bisphosphate. D-Fructose 1,6-bisphosphate <=> Glycerone phosphate + D-Glyceraldehyde 3-phosphate (R01068, EC 4.1.2.13). Catalysed by fructose-bisphosphate aldolase, class II: BIL_18580.
Step 6: D-Fructose 1,6-bisphosphate => D-Fructose 6-phosphate. Reaction R00762. No gene is listed for this step.
Step 7: D-Fructose 6-phosphate + D-Glyceraldehyde 3-phosphate <=> D-Erythrose 4-phosphate + D-Xylulose 5-phosphate. Reaction R01067 (BIL_09360), as in step 8 of module M00004.
Step 8: D-Erythrose 4-phosphate + Glycerone phosphate => Sedoheptulose 1,7-bisphosphate. Sedoheptulose 1,7-bisphosphate <=> Glycerone phosphate + D-Erythrose 4-phosphate (R01829, EC 4.1.2.13). Catalysed by fructose-bisphosphate aldolase, class II: BIL_18580.
Step 9: From the product of step 7: D-Erythrose 4-phosphate + D-Fructose 6-phosphate <=> Sedoheptulose 7-phosphate + D-Glyceraldehyde 3-phosphate. Reaction R08575 (BIL_09350), as in step 7 of module M00004.
Step 10: From the product of step 8: Sedoheptulose 1,7-bisphosphate => Sedoheptulose 7-phosphate. Reaction R01845. No gene is listed for this step.
Step 11: Sedoheptulose 7-phosphate + D-Glyceraldehyde 3-phosphate <=> D-Ribose 5-phosphate + D-Xylulose 5-phosphate. Reaction R01641 (BIL_09360), as in step 6 of module M00004.
Step 12: D-Ribose 5-phosphate <=> D-Ribulose 5-phosphate. Reaction R01056 (BIL_03930), as in step 5 of module M00004.
Step 13: From the product of step 11: D-Xylulose 5-phosphate <=> D-Ribulose 5-phosphate. Reaction R01529 (BIL_09730), as in step 4 of module M00004.
Step 14: D-Ribulose 5-phosphate => D-Ribulose 1,5-bisphosphate. Reaction R01523. No gene is listed for this step.

[Glycolysis (Embden-Meyerhof pathway), glucose => pyruvate (module M00001, partly present)]
Step 1: alpha-D-Glucose => alpha-D-Glucose 6-phosphate. ATP + alpha-D-Glucose <=> ADP + alpha-D-Glucose 6-phosphate (R01786, EC 2.7.1.2). Catalysed by glucokinase: BIL_02990, BIL_07060. Alternatively: Polyphosphate + alpha-D-Glucose <=> Polyphosphate + alpha-D-Glucose 6-phosphate (R02189, EC 2.7.1.63). Catalysed by polyphosphate glucokinase: BIL_01170.
Step 2: alpha-D-Glucose 6-phosphate <=> D-Fructose 6-phosphate. Reaction R13199 (BIL_15370), as in step 9 of module M00004.
Step 3: D-Fructose 6-phosphate => D-Fructose 1,6-bisphosphate. Reaction R00756 or R05805. No gene is listed for this step.
Step 4: D-Fructose 1,6-bisphosphate <=> Glycerone phosphate + D-Glyceraldehyde 3-phosphate. Reaction R01068 (BIL_18580), as in step 5 of module M00165.
Step 5: Glycerone phosphate <=> D-Glyceraldehyde 3-phosphate. Reaction R01015 (BIL_09280), as in step 4 of module M00165.
Step 6: D-Glyceraldehyde 3-phosphate <=> 3-Phospho-D-glyceroyl phosphate. Reaction R01061 (BIL_07290), as in step 3 of module M00165.
Step 7: 3-Phospho-D-glyceroyl phosphate <=> 3-Phospho-D-glycerate. Reaction R01512 (BIL_09270), as in step 2 of module M00165.
Step 8: 3-Phospho-D-glycerate <=> 2-Phospho-D-glycerate. 2-Phospho-D-glycerate <=> 3-Phospho-D-glycerate (R01518, EC 5.4.2.11). Catalysed by 2,3-bisphosphoglycerate-dependent phosphoglycerate mutase: BIL_03630, BIL_08200.
Step 9: 2-Phospho-D-glycerate <=> Phosphoenolpyruvate. Reaction R00658. No gene is listed for this step.
Step 10: Phosphoenolpyruvate => Pyruvate. ATP + Pyruvate <=> ADP + Phosphoenolpyruvate (R00200, EC 2.7.1.40). Catalysed by pyruvate kinase: BIL_12170.

[Further reactions]
Acetyl-CoA => Malonyl-CoA. ATP + Acetyl-CoA + HCO3- <=> ADP + Orthophosphate + Malonyl-CoA (R00742, EC 6.4.1.2). Catalysed by acetyl-CoA/propionyl-CoA/long-chain acyl-CoA carboxylase, biotin carboxylase, biotin carboxyl carrier protein: BIL_04900.
Propanoyl-CoA => (S)-Methylmalonyl-CoA. ATP + Propanoyl-CoA + HCO3- <=> ADP + Orthophosphate + (S)-Methylmalonyl-CoA (R01859, EC 6.4.1.3). Catalysed by propionyl-CoA carboxylase beta subunit: BIL_04890; acetyl-CoA/propionyl-CoA/long-chain acyl-CoA carboxylase, biotin carboxylase, biotin carboxyl carrier protein: BIL_04900.
Succinate <=> Fumarate. Quinone + Succinate <=> Hydroquinone + Fumarate (R02164, EC 1.3.5.1). Catalysed by succinate dehydrogenase flavoprotein subunit: BIL_11660; succinate dehydrogenase iron-sulfur subunit: BIL_11670.
Phosphoenolpyruvate => Oxaloacetate. Orthophosphate + Oxaloacetate <=> H2O + Phosphoenolpyruvate + CO2 (R00345, EC 4.1.1.31). Catalysed by phosphoenolpyruvate carboxylase: BIL_19140.
Succinate <=> Succinyl-CoA. ATP + Succinate + CoA <=> ADP + Orthophosphate + Succinyl-CoA (R00405, EC 6.2.1.5). Catalysed by succinyl-CoA synthetase alpha subunit: BIL_09510; succinyl-CoA synthetase beta subunit: BIL_09500.
Glycine => L-Serine. 5,10-Methylenetetrahydrofolate + Glycine + H2O <=> Tetrahydrofolate + L-Serine (R00945, EC 2.1.2.1). Catalysed by glycine hydroxymethyltransferase: BIL_12610.
Glycine => Ammonia. Glycine + Tetrahydrofolate + NAD+ <=> 5,10-Methylenetetrahydrofolate + Ammonia + CO2 + NADH + H+ (R01221, EC 1.4.1.27). Catalysed by dihydrolipoyl dehydrogenase: BIL_13020; glycine cleavage system H protein: BIL_14590.
Acetate <=> Acetyl phosphate. ATP + Acetate <=> ADP + Acetyl phosphate (R00315, EC 2.7.2.1). Catalysed by acetate kinase: BIL_11990.
Formate + Tetrahydrofolate => 10-Formyltetrahydrofolate. Tetrahydrofolate + Formate + ATP <=> ADP + Orthophosphate + 10-Formyltetrahydrofolate (R00943, EC 6.3.4.3). Catalysed by formate--tetrahydrofolate ligase: BIL_17870.
10-Formyltetrahydrofolate => 5,10-Methenyltetrahydrofolate. 5,10-Methenyltetrahydrofolate + H2O <=> 10-Formyltetrahydrofolate + H+ (R01655, EC 3.5.4.9). Catalysed by methylenetetrahydrofolate dehydrogenase (NADP+) / methenyltetrahydrofolate cyclohydrolase: BIL_12220.
5,10-Methenyltetrahydrofolate => 5,10-Methylenetetrahydrofolate. 5,10-Methylenetetrahydrofolate + NADP+ <=> 5,10-Methenyltetrahydrofolate + NADPH (R01220, EC 1.5.1.5). Catalysed by methylenetetrahydrofolate dehydrogenase (NADP+) / methenyltetrahydrofolate cyclohydrolase: BIL_12220.
5,10-Methylenetetrahydrofolate => 5-Methyltetrahydrofolate. 5-Methyltetrahydrofolate + NAD+ <=> 5,10-Methylenetetrahydrofolate + NADH + H+ (R07168, EC 1.5.1.54). Catalysed by methylenetetrahydrofolate reductase (NADH): BIL_10210.
Dihydrolipoylprotein => Lipoylprotein. Dihydrolipoylprotein + NAD+ <=> Lipoylprotein + NADH + H+ (R03815, EC 1.8.1.4). Catalysed by dihydrolipoyl dehydrogenase: BIL_13020.
D-Ribose 5-phosphate <=> 5-Phospho-alpha-D-ribose 1-diphosphate. ATP + D-Ribose 5-phosphate <=> AMP + 5-Phospho-alpha-D-ribose 1-diphosphate (R01049, EC 2.7.6.1). Catalysed by ribose-phosphate pyrophosphokinase: BIL_11940, BIL_17360.
(Z)-But-2-ene-1,2,3-tricarboxylate <=> (2S,3R)-3-Hydroxybutane-1,2,3-tricarboxylate. (2S,3R)-3-Hydroxybutane-1,2,3-tricarboxylate <=> (Z)-But-2-ene-1,2,3-tricarboxylate + H2O (R04425, EC 4.2.1.99). Catalysed by aconitate hydratase A / 2-methylisocitrate dehydratase: BIL_07620.
Pyruvate => Acetyl-CoA. Pyruvate + CoA + NAD+ <=> Acetyl-CoA + CO2 + NADH + H+ (R00209, EC 1.2.1.104). Catalysed by dihydrolipoyl dehydrogenase: BIL_13020.
2-Oxoglutarate => Succinyl-CoA. 2-Oxoglutarate + CoA + NAD+ <=> Succinyl-CoA + CO2 + NADH + H+ (R08549, EC 1.2.1.105). Catalysed by dihydrolipoyl dehydrogenase: BIL_13020.
alpha-D-Glucose 6-phosphate <=> beta-D-Fructose 6-phosphate (R02740, EC 5.3.1.9). Catalysed by glucose-6-phosphate isomerase: BIL_15370.
L-Serine => Ammonia + Pyruvate. L-Serine <=> Pyruvate + Ammonia (R00220, EC 4.3.1.17, 4.3.1.19). Catalysed by L-serine dehydratase: BIL_12460; threonine dehydratase: BIL_20230.
D-Gluconic acid => 6-Phospho-D-gluconate. ATP + D-Gluconic acid <=> ADP + 6-Phospho-D-gluconate (R01737, EC 2.7.1.12). Catalysed by gluconokinase: BIL_19320.

[Modules complete in this genome]
Serine biosynthesis, glycerate-3P => serine (M00020)
Citrate cycle, first carbon oxidation, oxaloacetate => 2-oxoglutarate (M00010)
Pentose phosphate pathway (Pentose phosphate cycle) (M00004)
PRPP biosynthesis, ribose-5P => PRPP (M00005)
Pentose phosphate pathway, oxidative phase, glucose-6P => ribulose-5P (M00006)
Pentose phosphate pathway, non-oxidative phase, fructose-6P => ribose-5P (M00007)
